glycolysis IV in an organism or community that the file does not name
Subsystem of Core_model_1_0_0_alpha (Subasree514/Flux_Simulations), a genome-scale metabolic model of an organism or community that the file does not name. It holds 18 reactions.

- FRUCTOSE-6P + PPi ⇌ H+ + FRUCTOSE-16-DIPHOSPHATE + Pi in the cytoplasm. 2.7.1.90-RXN:Diphosphate--fructose-6-phosphate 1-phosphotransferase, no gene assigned.
- FRUCTOSE-16-DIPHOSPHATE ⇌ DIHYDROXY-ACETONE-PHOSPHATE + Glyceraldehyde3-phosphate in the cytoplasm. F16ALDOLASE-RXN:Fructose-bisphosphate aldolase (EC 4.1.2.13), no gene assigned.
- Glyceraldehyde3-phosphate ⇌ DIHYDROXY-ACETONE-PHOSPHATE in the cytoplasm. TRIOSEPISOMERIZATION-RXN:Triosephosphate isomerase (EC 5.3.1.1), no gene assigned.
- NADP + H2O + Glyceraldehyde3-phosphate → 2 H+ + 3-Phosphoglycerate + NADPH in the cytoplasm. 1.2.1.9-RXN:Glyceraldehyde-3-phosphate dehydrogenase (NADP+), no gene assigned.
- 3-Phosphoglycerate ⇌ 2-PG in the cytoplasm. 3PGAREARR-RXN:Phosphoglycerate mutase (EC 5.4.2.1), no gene assigned.
- 2-PG ⇌ H2O + PHOSPHO-ENOL-PYRUVATE in the cytoplasm. 2PGADEHYDRAT-RXN:Phosphopyruvate hydratase (EC 4.2.1.11), no gene assigned.
- H+ + PHOSPHO-ENOL-PYRUVATE + ADP → ATP + Pyruvate in the cytoplasm. PEPDEPHOS-RXN:Pyruvate kinase (EC 2.7.1.40), no gene assigned.
- 3-Phosphoglycerate + ATP ⇌ ADP + 1,3-Bisphospho-D-glycerate in the cytoplasm. PHOSGLYPHOS-RXN:Phosphoglycerate kinase (EC 2.7.2.3), no gene assigned.
- Glyceraldehyde3-phosphate + Pi + NAD ⇌ H+ + NADH + 1,3-Bisphospho-D-glycerate in the cytoplasm. GAPOXNPHOSPHN-RXN:Glyceraldehyde 3-phosphate dehydrogenase (phosphorylating) (EC 1.2.1.12), no gene assigned.
- 3-Phosphoglycerate ⇌ 2-PG in the plastid. 3PGAREARR-RXN:Phosphoglycerate mutase (EC 5.4.2.1), no gene assigned.
- 2-PG ⇌ H2O + PHOSPHO-ENOL-PYRUVATE in the plastid. 2PGADEHYDRAT-RXN:Phosphopyruvate hydratase (EC 4.2.1.11), no gene assigned.
- PHOSPHO-ENOL-PYRUVATE + H+ + ADP → Pyruvate + ATP in the plastid. PEPDEPHOS-RXN:Pyruvate kinase (EC 2.7.1.40), no gene assigned.
- FRUCTOSE-6P + ATP → H+ + FRUCTOSE-16-DIPHOSPHATE + ADP in the cytoplasm. 6PFRUCTPHOS-RXN:NIL (EC 2.7.1.11), no gene assigned.
- ATP + FRUCTOSE-6P → H+ + FRUCTOSE-16-DIPHOSPHATE + ADP in the plastid. 6PFRUCTPHOS-RXN:NIL (EC 2.7.1.11), no gene assigned.
- FRUCTOSE-16-DIPHOSPHATE ⇌ Glyceraldehyde3-phosphate + DIHYDROXY-ACETONE-PHOSPHATE in the plastid. F16ALDOLASE-RXN:Fructose-bisphosphate aldolase (EC 4.1.2.13), no gene assigned.
- Glyceraldehyde3-phosphate ⇌ DIHYDROXY-ACETONE-PHOSPHATE in the plastid. TRIOSEPISOMERIZATION-RXN:Triosephosphate isomerase (EC 5.3.1.1), no gene assigned.
- Glyceraldehyde3-phosphate + Pi + NAD ⇌ H+ + NADH + 1,3-Bisphospho-D-glycerate in the plastid. GAPOXNPHOSPHN-RXN:Glyceraldehyde 3-phosphate dehydrogenase (phosphorylating) (EC 1.2.1.12), no gene assigned.
- ATP + 3-Phosphoglycerate ⇌ 1,3-Bisphospho-D-glycerate + ADP in the plastid. PHOSGLYPHOS-RXN:Phosphoglycerate kinase (EC 2.7.2.3), no gene assigned.